fatty acid synthesis in an organism or community that the file does not name
Subsystem of Model Exported from COBRA Toolbox (emilpaulitz/PCM), a genome-scale metabolic model of an organism or community that the file does not name. It holds 67 reactions and 23 genes.

reaction | equation | compartment | EC | gene rule | PMID
A-CoA carboxylase | Adenosine 5-triphosphate + [FA0705] CoA 2:0 [Acetyl coenzyme A] + Bicarbonate + 0.658896 prot_G00424 + 0.449105 prot_G01381 + 0.209192 prot_G01401 + 0.513437 prot_P56765 → Adenosine 5-diphosphate + Orthophosphate + H+, proton + [FA0705] CoA 3:1;O2 [Malonyl-Coenzyme A] | chloroplast | 6.4.1.2 | ATBay_0_2G37280 and ATBay_0_5G23240 and ATBay_0_5G35670 and AtCg00500 | -
enoyl-(acyl carrier protein) reductase | [FA0706] 4:1(2E)-acp [But-2-enoyl-(acyl-carrier-protein)] + Nicotinamide adenine dinucleotide - reduced + H+, proton + 0.104131 prot_G00639 → [FA0706] 4:0-acp [Butyryl-(acyl-carrier-protein)] + Nicotinamide adenine dinucleotide | chloroplast | 1.3.1.9 | ATBay_0_2G13730 | -
ketoacyl-(ACP) synthase I | [FA0706] 4:0-acp [Butyryl-(acyl-carrier-protein)] + H+, proton + Malonyl-acyl-carrier-protein + 0.021103 prot_G01415 → holo-[acyl-carrier-protein] + CO2, carbon dioxide + [FA0706] 6:1;O-acp [3-Oxohexanoyl-(acyl-carrier-protein)] | chloroplast | 2.3.1.41 | ATBay_0_5G45310 | -
malonyl-CoA:[acyl-carrier-protein] S-malonyltransferase | [FA0705] CoA 3:1;O2 [Malonyl-Coenzyme A] + holo-[acyl-carrier-protein] + 0.00561551 prot_G00463 → Malonyl-acyl-carrier-protein + Coenzyme A | chloroplast | 2.3.1.39, 2.3.1.85, 2.3.1.86, 2.3.1.- | ATBay_0_2G29540 | -
ketoacyl-(ACP) synthase III | [FA0705] CoA 2:0 [Acetyl coenzyme A] + H+, proton + Malonyl-acyl-carrier-protein + 0.35255 prot_G00235 → [FA0706] 4:0-acp [Acetoacetyl-(acyl-carrier-protein)] + CO2, carbon dioxide + Coenzyme A | chloroplast | 2.3.1.180 | ATBay_0_1G55740 | -
3-oxoacyl-(acyl-carrier-protein) reductase | [FA0706] 4:0-acp [Acetoacetyl-(acyl-carrier-protein)] + Nicotinamide adenine dinucleotide phosphate - reduced + H+, proton + 0.0223866 prot_G00363 → Nicotinamide adenine dinucleotide phosphate + [FA0706] 4:0;3OH-acp [(3R)-3-Hydroxybutanoyl-(acyl-carrier-protein)] | chloroplast | 1.1.1.100 | ATBay_0_1G32810 | -
3-hydroxyacyl-(acyl-carrier-protein) dehydratase | [FA0706] 4:0;3OH-acp [(3R)-3-Hydroxybutanoyl-(acyl-carrier-protein)] + 0.922723 prot_G00529 → [FA0706] 4:1(2E)-acp [But-2-enoyl-(acyl-carrier-protein)] + H2O, water | chloroplast | 4.2.1.59 | ATBay_0_2G22100 | -
acyl-ACP Thioesterase | H2O, water + [FA0706] 16:0-acp [Hexadecanoyl-[acyl-carrier-protein]] + 1.74826 prot_G00037 → H+, proton + holo-[acyl-carrier-protein] + [FA0101] FA 16:0 | chloroplast | 3.1.2.14 | ATBay_0_1G17420 | -
enoyl-(acyl carrier protein) reductase | Nicotinamide adenine dinucleotide - reduced + H+, proton + 0.104131 prot_G00639 + [FA0706] 6:1(2E)-acp [trans-Hex-2-enoyl-(acyl-carrier-protein)] → [FA0706] 6:0-acp [Hexanoyl-(acyl-carrier-protein)] + Nicotinamide adenine dinucleotide | chloroplast | 1.3.1.9 | ATBay_0_2G13730 | -
ketoacyl-(ACP) synthase I | H+, proton + Malonyl-acyl-carrier-protein + [FA0706] 6:0-acp [Hexanoyl-(acyl-carrier-protein)] + 0.021103 prot_G01415 → holo-[acyl-carrier-protein] + CO2, carbon dioxide + [FA0706] 8:1;O-acp [3-Oxooctanoyl-(acyl-carrier-protein)] | chloroplast | 2.3.1.41 | ATBay_0_5G45310 | -
dodecanoyl-[acyl-carrier-protein] hydrolase (reversible) | H+, proton + holo-[acyl-carrier-protein] + Dodecanoic acid + 146.683 prot_Q42561 → H2O, water + [FA0706] 12:0-acp [Lauroyl-(acyl-carrier-protein)] | chloroplast | 3.1.2.21 | At3g25110 | -
acyl-ACP Thioesterase | H2O, water + [FA0706] 16:0-acp [Hexadecanoyl-[acyl-carrier-protein]] + 1.56341 prot_G00910 → H+, proton + holo-[acyl-carrier-protein] + [FA0101] FA 16:0 | chloroplast | 3.1.2.14 | ATBay_0_3G34300 | -
enoyl-(acyl carrier protein) reductase | Nicotinamide adenine dinucleotide - reduced + H+, proton + 0.104131 prot_G00639 + [FA0706] 8:1(2E)-acp [trans-Oct-2-enoyl-(acyl-carrier-protein)] → [FA0706] 8:0-acp [Octanoyl-(acyl-carrier-protein)] + Nicotinamide adenine dinucleotide | chloroplast | 1.3.1.9 | ATBay_0_2G13730 | -
ketoacyl-(ACP) synthase I | H+, proton + Malonyl-acyl-carrier-protein + [FA0706] 8:0-acp [Octanoyl-(acyl-carrier-protein)] + 0.021103 prot_G01415 → holo-[acyl-carrier-protein] + CO2, carbon dioxide + [FA0706] 10:1;O-acp [3-Oxodecanoyl-(acyl-carrier-protein)] | chloroplast | 2.3.1.41 | ATBay_0_5G45310 | -
dodecanoyl-[acyl-carrier-protein] hydrolase (reversible) | H+, proton + holo-[acyl-carrier-protein] + Dodecanoic acid + 3.57146 prot_Q9SV64 → H2O, water + [FA0706] 12:0-acp [Lauroyl-(acyl-carrier-protein)] | chloroplast | 3.1.2.21 | At4g13050 | -
acyl-ACP Thioesterase | H2O, water + [FA0706] 18:0-acp [Stearoyl-(acyl-carrier-protein)] + 1.74826 prot_G00037 → H+, proton + holo-[acyl-carrier-protein] + [FA0101] FA 18:0 | chloroplast | 3.1.2.14 | ATBay_0_1G17420 | -
enoyl-(acyl carrier protein) reductase | Nicotinamide adenine dinucleotide - reduced + H+, proton + [FA0706] 10:1(2E)-acp [10:1(2E)-acp [trans-Dec-2-enoyl-(acyl-carrier-protein)]] + 0.104131 prot_G00639 → [FA0706] 10:0-acp [Decanoyl-(acyl-carrier-protein)] + Nicotinamide adenine dinucleotide | chloroplast | 1.3.1.9 | ATBay_0_2G13730 | -
ketoacyl-(ACP) synthase I | H+, proton + Malonyl-acyl-carrier-protein + [FA0706] 10:0-acp [Decanoyl-(acyl-carrier-protein)] + 0.021103 prot_G01415 → holo-[acyl-carrier-protein] + CO2, carbon dioxide + [FA0706] 12:1;O-acp [3-Oxododecanoyl-(acyl-carrier-protein)] | chloroplast | 2.3.1.41 | ATBay_0_5G45310 | -
octanoyl-[acyl-carrier protein] hydrolase (reversible) | holo-[acyl-carrier-protein] + Octanoic acid + 0.447825 prot_standard → H2O, water + [FA0706] 8:0-acp [Octanoyl-(acyl-carrier-protein)] | chloroplast | 3.1.2.21 | - | -
acyl-ACP Thioesterase | H2O, water + [FA0706] 18:0-acp [Stearoyl-(acyl-carrier-protein)] + 1.56341 prot_G00910 → H+, proton + holo-[acyl-carrier-protein] + [FA0101] FA 18:0 | chloroplast | 3.1.2.14 | ATBay_0_3G34300 | -
enoyl-(acyl carrier protein) reductase | Nicotinamide adenine dinucleotide - reduced + H+, proton + 0.104131 prot_G00639 + [FA0706] 12:1(2E)-acp [trans-Dodec-2-enoyl-(acyl-carrier-protein)] → [FA0706] 12:0-acp [Lauroyl-(acyl-carrier-protein)] + Nicotinamide adenine dinucleotide | chloroplast | 1.3.1.9 | ATBay_0_2G13730 | -
ketoacyl-(ACP) synthase I | H+, proton + Malonyl-acyl-carrier-protein + [FA0706] 12:0-acp [Lauroyl-(acyl-carrier-protein)] + 0.021103 prot_G01415 → holo-[acyl-carrier-protein] + CO2, carbon dioxide + [FA0706] 14:1;O-acp [3-Oxotetradecanoyl-(acyl-carrier-protein)] | chloroplast | 2.3.1.41 | ATBay_0_5G45310 | -
decanoyl-[acyl-carrier protein] hydrolase (reversible) | H+, proton + holo-[acyl-carrier-protein] + Decanoic acid + 0.447825 prot_standard → H2O, water + [FA0706] 10:0-acp [Decanoyl-(acyl-carrier-protein)] | chloroplast | 3.1.2.21 | - | -
acyl-ACP Thioesterase | H2O, water + [FA0706] 18:1(9Z)-acp [Oleoyl-(acyl-carrier-protein)] + 1.74826 prot_G00037 → H+, proton + holo-[acyl-carrier-protein] + [FA0101] FA 18:1(9Z) | chloroplast | 3.1.2.14 | ATBay_0_1G17420 | -
enoyl-(acyl carrier protein) reductase | Nicotinamide adenine dinucleotide - reduced + H+, proton + 0.104131 prot_G00639 + [FA0706] 14:1(2E)-acp [trans-Tetradec-2-enoyl-(acyl-carrier-protein)] → [FA0706] 14:0-acp [Tetradecanoyl-(acyl-carrier-protein)] + Nicotinamide adenine dinucleotide | chloroplast | 1.3.1.9 | ATBay_0_2G13730 | -
ketoacyl-(ACP) synthase I | H+, proton + Malonyl-acyl-carrier-protein + [FA0706] 14:0-acp [Tetradecanoyl-(acyl-carrier-protein)] + 0.021103 prot_G01415 → holo-[acyl-carrier-protein] + CO2, carbon dioxide + [FA0706] 16:1;O-acp [3-Oxohexadecanoyl-(acyl-carrier-protein)] | chloroplast | 2.3.1.41 | ATBay_0_5G45310 | -
3-oxoacyl-(acyl-carrier-protein) reductase | Nicotinamide adenine dinucleotide phosphate - reduced + H+, proton + [FA0706] 16:1;O-acp [3-Oxohexadecanoyl-(acyl-carrier-protein)] + 0.0223866 prot_G00363 → Nicotinamide adenine dinucleotide phosphate + [FA0706] 16:0;O-acp [(3R)-3-Hydroxypalmitoyl-(acyl-carrier-protein)] | chloroplast | 1.1.1.100 | ATBay_0_1G32810 | -
3-hydroxyacyl-(acyl-carrier-protein) dehydratase | [FA0706] 16:0;O-acp [(3R)-3-Hydroxypalmitoyl-(acyl-carrier-protein)] + 0.922723 prot_G00529 → H2O, water + [FA0706] 16:1(2E)-acp [trans-Hexadec-2-enoyl-(acyl-carrier-protein)] | chloroplast | 4.2.1.59 | ATBay_0_2G22100 | -
acyl-ACP Thioesterase | H2O, water + [FA0706] 18:1(9Z)-acp [Oleoyl-(acyl-carrier-protein)] + 1.56341 prot_G00910 → H+, proton + holo-[acyl-carrier-protein] + [FA0101] FA 18:1(9Z) | chloroplast | 3.1.2.14 | ATBay_0_3G34300 | -
enoyl-(acyl carrier protein) reductase | Nicotinamide adenine dinucleotide - reduced + H+, proton + 0.104131 prot_G00639 + [FA0706] 16:1(2E)-acp [trans-Hexadec-2-enoyl-(acyl-carrier-protein)] → [FA0706] 16:0-acp [Hexadecanoyl-[acyl-carrier-protein]] + Nicotinamide adenine dinucleotide | chloroplast | 1.3.1.9 | ATBay_0_2G13730 | -
ketoacyl-(ACP) synthase II | H+, proton + Malonyl-acyl-carrier-protein + [FA0706] 16:0-acp [Hexadecanoyl-[acyl-carrier-protein]] + 0.447825 prot_standard → holo-[acyl-carrier-protein] + CO2, carbon dioxide + [FA0706] 18:1;O-acp [3-Oxostearoyl-(acyl-carrier-protein)] | chloroplast | 2.3.1.179 | - | -
3-oxoacyl-(acyl-carrier-protein) reductase | Nicotinamide adenine dinucleotide phosphate - reduced + H+, proton + [FA0706] 18:1;O-acp [3-Oxostearoyl-(acyl-carrier-protein)] + 0.0223866 prot_G00363 → Nicotinamide adenine dinucleotide phosphate + [FA0706] 18:0;O-acp [(R)-3-Hydroxyoctadecanoyl-(acyl-carrier-protein)] | chloroplast | 1.1.1.100 | ATBay_0_1G32810 | -
3-hydroxyacyl-(acyl-carrier-protein) dehydratase | [FA0706] 18:0;O-acp [(R)-3-Hydroxyoctadecanoyl-(acyl-carrier-protein)] + 0.922723 prot_G00529 → H2O, water + [FA0706] 18:1(2E)-acp [trans-Octadec-2-enoyl-(acyl-carrier-protein)] | chloroplast | 4.2.1.59 | ATBay_0_2G22100 | -
dodecanoyl-[acyl-carrier-protein] hydrolase | H2O, water + [FA0706] 12:0-acp [Lauroyl-(acyl-carrier-protein)] + 0.00288514 prot_Q42561 → H+, proton + holo-[acyl-carrier-protein] + Dodecanoic acid | chloroplast | 3.1.2.21 | At3g25110 | -
enoyl-(acyl carrier protein) reductase | Nicotinamide adenine dinucleotide - reduced + H+, proton + 0.104131 prot_G00639 + [FA0706] 18:1(2E)-acp [trans-Octadec-2-enoyl-(acyl-carrier-protein)] → [FA0706] 18:0-acp [Stearoyl-(acyl-carrier-protein)] + Nicotinamide adenine dinucleotide | chloroplast | 1.3.1.9 | ATBay_0_2G13730 | -
stearoyl-(acyl-carrier-protein) 9-desaturase | O2, oxygen + 2 H+, proton + 2 Reduced ferredoxin + [FA0706] 18:0-acp [Stearoyl-(acyl-carrier-protein)] + 12.5952 prot_G00344 → 2 H2O, water + 2 Oxidized ferredoxin + [FA0706] 18:1(9Z)-acp [Oleoyl-(acyl-carrier-protein)] | chloroplast | 1.14.19.2 | ATBay_0_1G42540 | -
dodecanoyl-[acyl-carrier-protein] hydrolase | H2O, water + [FA0706] 12:0-acp [Lauroyl-(acyl-carrier-protein)] + 0.00298494 prot_Q9SV64 → H+, proton + holo-[acyl-carrier-protein] + Dodecanoic acid | chloroplast | 3.1.2.21 | At4g13050 | -
3-oxoacyl-(acyl-carrier-protein) reductase | Nicotinamide adenine dinucleotide phosphate - reduced + H+, proton + [FA0706] 6:1;O-acp [3-Oxohexanoyl-(acyl-carrier-protein)] + 0.0223866 prot_G00363 → Nicotinamide adenine dinucleotide phosphate + [FA0706] 6:0;O-acp [(R)-3-Hydroxyhexanoyl-(acyl-carrier-protein)] | chloroplast | 1.1.1.100 | ATBay_0_1G32810 | -
3-hydroxyacyl-(acyl-carrier-protein) dehydratase | [FA0706] 6:0;O-acp [(R)-3-Hydroxyhexanoyl-(acyl-carrier-protein)] + 0.922723 prot_G00529 → H2O, water + [FA0706] 6:1(2E)-acp [trans-Hex-2-enoyl-(acyl-carrier-protein)] | chloroplast | 4.2.1.59 | ATBay_0_2G22100 | -
octanoyl-[acyl-carrier protein] hydrolase | H2O, water + [FA0706] 8:0-acp [Octanoyl-(acyl-carrier-protein)] + 0.447825 prot_standard → holo-[acyl-carrier-protein] + Octanoic acid | chloroplast | 3.1.2.21 | - | -
decanoyl-[acyl-carrier protein] hydrolase | H2O, water + [FA0706] 10:0-acp [Decanoyl-(acyl-carrier-protein)] + 0.447825 prot_standard → H+, proton + holo-[acyl-carrier-protein] + Decanoic acid | chloroplast | 3.1.2.21 | - | -
3-oxoacyl-(acyl-carrier-protein) reductase | Nicotinamide adenine dinucleotide phosphate - reduced + H+, proton + [FA0706] 8:1;O-acp [3-Oxooctanoyl-(acyl-carrier-protein)] + 0.0223866 prot_G00363 → Nicotinamide adenine dinucleotide phosphate + [FA0706] 8:1;O-acp [(3R)-3-Hydroxyoctanoyl-(acyl-carrier-protein)] | chloroplast | 1.1.1.100 | ATBay_0_1G32810 | -
3-hydroxyacyl-(acyl-carrier-protein) dehydratase | [FA0706] 8:1;O-acp [(3R)-3-Hydroxyoctanoyl-(acyl-carrier-protein)] + 0.922723 prot_G00529 → H2O, water + [FA0706] 8:1(2E)-acp [trans-Oct-2-enoyl-(acyl-carrier-protein)] | chloroplast | 4.2.1.59 | ATBay_0_2G22100 | -
tetradecanoyl-[acyl-carrier protein] hydrolase | H2O, water + [FA0706] 14:0-acp [Tetradecanoyl-(acyl-carrier-protein)] + 1.8649 prot_Q42561 → holo-[acyl-carrier-protein] + Tetradecanoic acid | chloroplast | 3.1.2.14 | At3g25110 | -
tetradecanoyl-[acyl-carrier protein] hydrolase | H2O, water + [FA0706] 14:0-acp [Tetradecanoyl-(acyl-carrier-protein)] + 1.92941 prot_Q9SV64 → holo-[acyl-carrier-protein] + Tetradecanoic acid | chloroplast | 3.1.2.14 | At4g13050 | -
3-hydroxyacyl-(acyl-carrier-protein) dehydratase | [FA0706] 8:1;O-acp [(3R)-3-Hydroxyoctanoyl-(acyl-carrier-protein)] + 0.918761 prot_G01363 → H2O, water + [FA0706] 8:1(2E)-acp [trans-Oct-2-enoyl-(acyl-carrier-protein)] | chloroplast | 4.2.1.59 | ATBay_0_5G18430 | -
3-oxoacyl-(acyl-carrier-protein) reductase | Nicotinamide adenine dinucleotide phosphate - reduced + H+, proton + [FA0706] 10:1;O-acp [3-Oxodecanoyl-(acyl-carrier-protein)] + 0.0223866 prot_G00363 → Nicotinamide adenine dinucleotide phosphate + [FA0706] 10:0;O-acp [(R)-3-Hydroxydecanoyl-(acyl-carrier-protein)] | chloroplast | 1.1.1.100 | ATBay_0_1G32810 | -
3-hydroxyacyl-(acyl-carrier-protein) dehydratase | [FA0706] 10:0;O-acp [(R)-3-Hydroxydecanoyl-(acyl-carrier-protein)] + 0.922723 prot_G00529 → H2O, water + [FA0706] 10:1(2E)-acp [10:1(2E)-acp [trans-Dec-2-enoyl-(acyl-carrier-protein)]] | chloroplast | 4.2.1.59 | ATBay_0_2G22100 | -
3-hydroxyacyl-(acyl-carrier-protein) dehydratase | [FA0706] 10:0;O-acp [(R)-3-Hydroxydecanoyl-(acyl-carrier-protein)] + 0.918761 prot_G01363 → H2O, water + [FA0706] 10:1(2E)-acp [10:1(2E)-acp [trans-Dec-2-enoyl-(acyl-carrier-protein)]] | chloroplast | 4.2.1.59 | ATBay_0_5G18430 | -
3-oxoacyl-(acyl-carrier-protein) reductase | Nicotinamide adenine dinucleotide phosphate - reduced + H+, proton + [FA0706] 12:1;O-acp [3-Oxododecanoyl-(acyl-carrier-protein)] + 0.0223866 prot_G00363 → Nicotinamide adenine dinucleotide phosphate + [FA0706] 12:0;O-acp [(R)-3-Hydroxydodecanoyl-(acyl-carrier-protein)] | chloroplast | 1.1.1.100 | ATBay_0_1G32810 | -
3-hydroxyacyl-(acyl-carrier-protein) dehydratase | [FA0706] 12:0;O-acp [(R)-3-Hydroxydodecanoyl-(acyl-carrier-protein)] + 0.922723 prot_G00529 → H2O, water + [FA0706] 12:1(2E)-acp [trans-Dodec-2-enoyl-(acyl-carrier-protein)] | chloroplast | 4.2.1.59 | ATBay_0_2G22100 | -
3-hydroxyacyl-(acyl-carrier-protein) dehydratase | [FA0706] 12:0;O-acp [(R)-3-Hydroxydodecanoyl-(acyl-carrier-protein)] + 0.918761 prot_G01363 → H2O, water + [FA0706] 12:1(2E)-acp [trans-Dodec-2-enoyl-(acyl-carrier-protein)] | chloroplast | 4.2.1.59 | ATBay_0_5G18430 | -
3-oxoacyl-(acyl-carrier-protein) reductase | Nicotinamide adenine dinucleotide phosphate - reduced + H+, proton + [FA0706] 14:1;O-acp [3-Oxotetradecanoyl-(acyl-carrier-protein)] + 0.0223866 prot_G00363 → Nicotinamide adenine dinucleotide phosphate + [FA0706] 14:0;O-acp [(3R)-3-Hydroxytetradecanoyl-(acyl-carrier-protein)] | chloroplast | 1.1.1.100 | ATBay_0_1G32810 | -
3-hydroxyacyl-(acyl-carrier-protein) dehydratase | [FA0706] 14:0;O-acp [(3R)-3-Hydroxytetradecanoyl-(acyl-carrier-protein)] + 0.922723 prot_G00529 → H2O, water + [FA0706] 14:1(2E)-acp [trans-Tetradec-2-enoyl-(acyl-carrier-protein)] | chloroplast | 4.2.1.59 | ATBay_0_2G22100 | -
3-hydroxyacyl-(acyl-carrier-protein) dehydratase | [FA0706] 14:0;O-acp [(3R)-3-Hydroxytetradecanoyl-(acyl-carrier-protein)] + 0.918761 prot_G01363 → H2O, water + [FA0706] 14:1(2E)-acp [trans-Tetradec-2-enoyl-(acyl-carrier-protein)] | chloroplast | 4.2.1.59 | ATBay_0_5G18430 | -
stearoyl-(acyl-carrier-protein) 9-desaturase | O2, oxygen + 2 H+, proton + 2 Reduced ferredoxin + [FA0706] 18:0-acp [Stearoyl-(acyl-carrier-protein)] + 13.0661 prot_G00599 → 2 H2O, water + 2 Oxidized ferredoxin + [FA0706] 18:1(9Z)-acp [Oleoyl-(acyl-carrier-protein)] | chloroplast | 1.14.19.2 | ATBay_0_2G43020 | -
stearoyl-(acyl-carrier-protein) 9-desaturase | O2, oxygen + 2 H+, proton + 2 Reduced ferredoxin + [FA0706] 18:0-acp [Stearoyl-(acyl-carrier-protein)] + 13.5207 prot_G00830 → 2 H2O, water + 2 Oxidized ferredoxin + [FA0706] 18:1(9Z)-acp [Oleoyl-(acyl-carrier-protein)] | chloroplast | 1.14.19.2 | ATBay_0_3G11690 | -
stearoyl-(acyl-carrier-protein) 9-desaturase | O2, oxygen + 2 H+, proton + 2 Reduced ferredoxin + [FA0706] 18:0-acp [Stearoyl-(acyl-carrier-protein)] + 13.3197 prot_G00686 → 2 H2O, water + 2 Oxidized ferredoxin + [FA0706] 18:1(9Z)-acp [Oleoyl-(acyl-carrier-protein)] | chloroplast | 1.14.19.2 | ATBay_0_3G11700 | -
stearoyl-(acyl-carrier-protein) 9-desaturase | O2, oxygen + 2 H+, proton + 2 Reduced ferredoxin + [FA0706] 18:0-acp [Stearoyl-(acyl-carrier-protein)] + 12.9675 prot_G00784 → 2 H2O, water + 2 Oxidized ferredoxin + [FA0706] 18:1(9Z)-acp [Oleoyl-(acyl-carrier-protein)] | chloroplast | 1.14.19.2 | ATBay_0_3G11710 | -
stearoyl-(acyl-carrier-protein) 9-desaturase | O2, oxygen + 2 H+, proton + 2 Reduced ferredoxin + [FA0706] 18:0-acp [Stearoyl-(acyl-carrier-protein)] + 13.1263 prot_G01547 → 2 H2O, water + 2 Oxidized ferredoxin + [FA0706] 18:1(9Z)-acp [Oleoyl-(acyl-carrier-protein)] | chloroplast | 1.14.19.2 | ATBay_0_5G23920 | -
stearoyl-(acyl-carrier-protein) 9-desaturase | O2, oxygen + 2 H+, proton + 2 Reduced ferredoxin + [FA0706] 18:0-acp [Stearoyl-(acyl-carrier-protein)] + 12.9512 prot_G01230 → 2 H2O, water + 2 Oxidized ferredoxin + [FA0706] 18:1(9Z)-acp [Oleoyl-(acyl-carrier-protein)] | chloroplast | 1.14.19.2 | ATBay_0_5G23930 | -
3-hydroxyacyl-(acyl-carrier-protein) dehydratase | [FA0706] 6:0;O-acp [(R)-3-Hydroxyhexanoyl-(acyl-carrier-protein)] + 0.918761 prot_G01363 → H2O, water + [FA0706] 6:1(2E)-acp [trans-Hex-2-enoyl-(acyl-carrier-protein)] | chloroplast | 4.2.1.59 | ATBay_0_5G18430 | -
3-hydroxyacyl-(acyl-carrier-protein) dehydratase | [FA0706] 18:0;O-acp [(R)-3-Hydroxyoctadecanoyl-(acyl-carrier-protein)] + 0.918761 prot_G01363 → H2O, water + [FA0706] 18:1(2E)-acp [trans-Octadec-2-enoyl-(acyl-carrier-protein)] | chloroplast | 4.2.1.59 | ATBay_0_5G18430 | -
3-hydroxyacyl-(acyl-carrier-protein) dehydratase | [FA0706] 16:0;O-acp [(3R)-3-Hydroxypalmitoyl-(acyl-carrier-protein)] + 0.918761 prot_G01363 → H2O, water + [FA0706] 16:1(2E)-acp [trans-Hexadec-2-enoyl-(acyl-carrier-protein)] | chloroplast | 4.2.1.59 | ATBay_0_5G18430 | -
3-hydroxyacyl-(acyl-carrier-protein) dehydratase | [FA0706] 4:0;3OH-acp [(3R)-3-Hydroxybutanoyl-(acyl-carrier-protein)] + 0.918761 prot_G01363 → [FA0706] 4:1(2E)-acp [But-2-enoyl-(acyl-carrier-protein)] + H2O, water | chloroplast | 4.2.1.59 | ATBay_0_5G18430 | -
malonyl-CoA:[acyl-carrier-protein] S-malonyltransferase (reversible) | Malonyl-acyl-carrier-protein + Coenzyme A + 0.00561551 prot_G00463 → [FA0705] CoA 3:1;O2 [Malonyl-Coenzyme A] + holo-[acyl-carrier-protein] | chloroplast | 2.3.1.39, 2.3.1.85, 2.3.1.86, 2.3.1.- | ATBay_0_2G29540 | -
A-CoA carboxylase | Adenosine 5-triphosphate + [FA0705] CoA 2:0 [Acetyl coenzyme A] + Bicarbonate + 0.658896 prot_G00424 + 0.449105 prot_G01381 + 0.241417 prot_G01569 + 0.513437 prot_P56765 → Adenosine 5-diphosphate + Orthophosphate + H+, proton + [FA0705] CoA 3:1;O2 [Malonyl-Coenzyme A] | chloroplast | 6.4.1.2 | ATBay_0_2G37280 and ATBay_0_5G24060 and ATBay_0_5G35670 and AtCg00500 | -